# Nucleotide metabolism - Helicobacter gastrofelis
KEGG pathway hga01232
Organism: Helicobacter gastrofelis (Prokaryotes > Bacteria > Campylobacterota > Helicobacter)
Projected from a reference pathway through KEGG orthologs, so not all of it need apply to this organism.
Only part of this genome's gene assignments is listed here.
Class: Pathway map

Deoxyribonucleotide biosynthesis, ADP/GDP/CDP/UDP => dATP/dGTP/dCTP/dUTP (module M00053, complete in this genome):
1. ADP => dADP. dADP + Thioredoxin disulfide + H2O <=> Thioredoxin + ADP (R02017, EC 1.17.4.1). Catalysed by ribonucleoside-diphosphate reductase alpha chain: nrdA (NHP190012_08410); ribonucleoside-diphosphate reductase beta chain: nrdB (NHP190012_08630).
2. dADP <=> dATP. ATP + dADP <=> ADP + dATP (R01137, EC 2.7.4.6). Catalysed by nucleoside-diphosphate kinase: ndk (NHP190012_12040).
3. New starting compound: GDP => dGDP. dGDP + Thioredoxin disulfide + H2O <=> GDP + Thioredoxin (R02019, EC 1.17.4.1). Catalysed by ribonucleoside-diphosphate reductase alpha chain: nrdA; ribonucleoside-diphosphate reductase beta chain: nrdB.
4. dGDP <=> dGTP. ATP + dGDP <=> ADP + dGTP (R01857, EC 2.7.4.6). Catalysed by nucleoside-diphosphate kinase: ndk.
5. New starting compound: CDP => dCDP. dCDP + Thioredoxin disulfide + H2O <=> Thioredoxin + CDP (R02024, EC 1.17.4.1). Catalysed by ribonucleoside-diphosphate reductase alpha chain: nrdA; ribonucleoside-diphosphate reductase beta chain: nrdB.
6. dCDP <=> dCTP. ATP + dCDP <=> ADP + dCTP (R02326, EC 2.7.4.6). Catalysed by nucleoside-diphosphate kinase: ndk.
7. New starting compound: UDP <=> dUDP. dUDP + Thioredoxin disulfide + H2O <=> Thioredoxin + UDP (R02018, EC 1.17.4.1). Catalysed by ribonucleoside-diphosphate reductase alpha chain: nrdA; ribonucleoside-diphosphate reductase beta chain: nrdB.
8. dUDP <=> dUTP. ATP + dUDP <=> ADP + dUTP (R02331, EC 2.7.4.6). Catalysed by nucleoside-diphosphate kinase: ndk.

Pyrimidine deoxyribonucleotide biosynthesis, UDP => dTTP (module M00938, complete in this genome):
1. UDP <=> dUDP. Reaction R02018 (nrdA, nrdB), as in step 7 of module M00053.
2. dUDP <=> dUTP. Reaction R02331 (ndk), as in step 8 of module M00053.
3. dUTP => dUMP. dUTP + H2O <=> dUMP + Diphosphate (R02100, EC 3.6.1.23). Catalysed by dUTP diphosphatase: dut (NHP190012_13060).
4. dUMP => dTMP. 5,10-Methylenetetrahydrofolate + dUMP + NADPH + H+ <=> Tetrahydrofolate + dTMP + NADP+ (R06613, EC 2.1.1.148). Catalysed by thymidylate synthase (FAD): thyX (NHP190012_06800).
5. dTMP => dTDP. ATP + dTMP <=> ADP + dTDP (R02094, EC 2.7.4.9). Catalysed by dTMP kinase: tmk (NHP190012_01590).
6. dTDP <=> dTTP. ATP + dTDP <=> ADP + dTTP (R02093, EC 2.7.4.6). Catalysed by nucleoside-diphosphate kinase: ndk.

Guanine ribonucleotide biosynthesis, IMP => GDP,GTP (module M00050, complete in this genome):
1. IMP => Xanthosine 5'-phosphate. IMP + NAD+ + H2O <=> Xanthosine 5'-phosphate + NADH + H+ (R01130, EC 1.1.1.205). Catalysed by IMP dehydrogenase: guaB (NHP190012_10890).
2. Xanthosine 5'-phosphate => GMP. ATP + Xanthosine 5'-phosphate + Ammonia <=> AMP + Diphosphate + GMP (R01230, EC 6.3.5.2). Catalysed by GMP synthase (glutamine-hydrolysing): guaA (NHP190012_03400). Alternatively: ATP + Xanthosine 5'-phosphate + L-Glutamine + H2O <=> AMP + Diphosphate + GMP + L-Glutamate (R01231, EC 6.3.5.2). Catalysed by GMP synthase (glutamine-hydrolysing): guaA.
3. GMP <=> GDP. ATP + GMP <=> ADP + GDP (R00332, EC 2.7.4.8). Catalysed by guanylate kinase: gmk (NHP190012_07570).
4. GDP <=> GTP. ATP + GDP <=> ADP + GTP (R00330, EC 2.7.4.6). Catalysed by nucleoside-diphosphate kinase: ndk.

Adenine ribonucleotide biosynthesis, IMP => ADP,ATP (module M00049, complete in this genome):
1. IMP => N6-(1,2-Dicarboxyethyl)-AMP. Reaction R01135.
2. N6-(1,2-Dicarboxyethyl)-AMP => AMP. N6-(1,2-Dicarboxyethyl)-AMP <=> Fumarate + AMP (R01083, EC 4.3.2.2). Catalysed by adenylosuccinate lyase: purB (NHP190012_07080).
3. AMP <=> ADP. ATP + AMP <=> 2 ADP (R00127, EC 2.7.4.3). Catalysed by adenylate kinase: adk (NHP190012_02530).
4. ADP <=> ATP. ATP + NDP <=> ADP + Nucleoside triphosphate (R00331, EC 2.7.4.6). Catalysed by nucleoside-diphosphate kinase: ndk.

Pyrimidine ribonucleotide biosynthesis, UMP => UDP/UTP,CDP/CTP (module M00052, partly present):
1. UMP <=> UDP. Reaction R00158.
2. UDP <=> UTP. ATP + UDP <=> ADP + UTP (R00156, EC 2.7.4.6). Catalysed by nucleoside-diphosphate kinase: ndk.
3. UTP => CTP. ATP + UTP + Ammonia <=> ADP + Orthophosphate + CTP (R00571, EC 6.3.4.2). Catalysed by CTP synthase: pyrG (NHP190012_04670). Alternatively: ATP + UTP + L-Glutamine + H2O <=> ADP + Orthophosphate + CTP + L-Glutamate (R00573, EC 6.3.4.2). Catalysed by CTP synthase: pyrG.
4. CTP <=> CDP. ATP + CDP <=> ADP + CTP (R00570, EC 2.7.4.6). Catalysed by nucleoside-diphosphate kinase: ndk.

Further reactions:
IMP => Inosine. IMP + H2O <=> Inosine + Orthophosphate (R01126, EC 3.1.3.5). Catalysed by 5'/3'-nucleotidase: surE (NHP190012_02090).
AMP => Adenosine. AMP + H2O <=> Adenosine + Orthophosphate (R00183, EC 3.1.3.5). Catalysed by 5'/3'-nucleotidase: surE.
GMP => Guanosine. GMP + H2O <=> Guanosine + Orthophosphate (R01227, EC 3.1.3.5). Catalysed by 5'/3'-nucleotidase: surE.
Adenine <=> AMP. AMP + Diphosphate <=> Adenine + 5-Phospho-alpha-D-ribose 1-diphosphate (R00190, EC 2.4.2.7). Catalysed by adenine phosphoribosyltransferase: apt (NHP190012_03120).
GMP => IMP. IMP + Ammonia + NADP+ <=> GMP + NADPH + H+ (R01134, EC 1.7.1.7). Catalysed by GMP reductase: NHP190012_12060.
dGMP => Deoxyguanosine. dGMP + H2O <=> Deoxyguanosine + Orthophosphate (R01968, EC 3.1.3.5). Catalysed by 5'/3'-nucleotidase: surE.
Guanine => GMP. GMP + Diphosphate <=> Guanine + 5-Phospho-alpha-D-ribose 1-diphosphate (R01229, EC 2.4.2.22). Catalysed by xanthine phosphoribosyltransferase: gpt (NHP190012_00460).
dGMP <=> dGDP. ATP + dGMP <=> ADP + dGDP (R02090, EC 2.7.4.8). Catalysed by guanylate kinase: gmk.
UMP => Uridine. UMP + H2O <=> Uridine + Orthophosphate (R00963, EC 3.1.3.5). Catalysed by 5'/3'-nucleotidase: surE.
CMP => Cytidine. CMP + H2O <=> Cytidine + Orthophosphate (R00511, EC 3.1.3.5). Catalysed by 5'/3'-nucleotidase: surE.
dUMP => dUDP. ATP + dUMP <=> ADP + dUDP (R02098, EC 2.7.4.9). Catalysed by dTMP kinase: tmk.
dUMP => Deoxyuridine. dUMP + H2O <=> Deoxyuridine + Orthophosphate (R02102, EC 3.1.3.5). Catalysed by 5'/3'-nucleotidase: surE.
dCMP => Deoxycytidine. dCMP + H2O <=> Deoxycytidine + Orthophosphate (R01664, EC 3.1.3.5). Catalysed by 5'/3'-nucleotidase: surE.
dCTP => dUTP. dCTP + H2O <=> dUTP + Ammonia (R02325, EC 3.5.4.13). Catalysed by dCTP deaminase: dcd (NHP190012_07300).
dTMP => Thymidine. dTMP + H2O <=> Thymidine + Orthophosphate (R01569, EC 3.1.3.5). Catalysed by 5'/3'-nucleotidase: surE.
Xanthine => Xanthosine 5'-phosphate. Xanthosine 5'-phosphate + Diphosphate <=> Xanthine + 5-Phospho-alpha-D-ribose 1-diphosphate (R02142, EC 2.4.2.22). Catalysed by xanthine phosphoribosyltransferase: gpt.
Xanthosine 5'-phosphate => Xanthosine. Xanthosine 5'-phosphate + H2O <=> Xanthosine + Orthophosphate (R02719, EC 3.1.3.5). Catalysed by 5'/3'-nucleotidase: surE.
dIDP <=> dITP. ATP + dIDP <=> ADP + dITP (R03530, EC 2.7.4.6). Catalysed by nucleoside-diphosphate kinase: ndk.
2'-Deoxyinosine 5'-phosphate => Deoxyinosine. 2'-Deoxyinosine 5'-phosphate + H2O <=> Deoxyinosine + Orthophosphate (R12958, EC 3.1.3.5). Catalysed by 5'/3'-nucleotidase: surE.
IDP <=> ITP. ATP + IDP <=> ADP + ITP (R00722, EC 2.7.4.6). Catalysed by nucleoside-diphosphate kinase: ndk.
dAMP <=> dADP. ATP + dAMP <=> ADP + dADP (R01547, EC 2.7.4.3). Catalysed by adenylate kinase: adk.
dAMP => Deoxyadenosine. dAMP + H2O <=> Deoxyadenosine + Orthophosphate (R02088, EC 3.1.3.5). Catalysed by 5'/3'-nucleotidase: surE.

Modules complete in this genome:
Adenine ribonucleotide biosynthesis, IMP => ADP,ATP (M00049)
Guanine ribonucleotide biosynthesis, IMP => GDP,GTP (M00050)
Deoxyribonucleotide biosynthesis, ADP/GDP/CDP/UDP => dATP/dGTP/dCTP/dUTP (M00053)
Pyrimidine deoxyribonucleotide biosynthesis, UDP => dTTP (M00938)
